Nucleotide Metabolism in an organism or community that the file does not name
Subsystem of SRR9275310.asm1 (Gibbons-Lab/2021_microbiome_course_data), a genome-scale metabolic model of an organism or community that the file does not name. It holds 47 reactions and 19 genes.
The model file names no subsystems; reactions are grouped by the subsystem or pathway that their identifiers have in BiGG, VMH, KEGG or MetaCyc, so a group may be only a fragment of its pathway.

1. Adenylate kinase (Inorganic triphosphate), EC 2.7.4.3
   AMP + Inorganic triphosphate <=> ADP + Diphosphate  (cytosol)
   Genes: k141_666_15
   MetaNetX MNXR95451

2. Adenylate kinase (Inorganic triphosphate)
   AMP + Inorganic triphosphate <=> ADP + Diphosphate  (cytosol)
   Genes: k141_666_15

3. NCAIR synthetase and NCAIR mutase
   5-amino-1-(5-phospho-D-ribosyl)imidazole + ATP + Bicarbonate => 5-amino-1-(5-phospho-D-ribosyl)imidazole-4-carboxylate + ADP + H+ + Phosphate  (cytosol)
   Genes: k141_1806_2

4. Aspartate carbamoyltransferase
   L-Aspartate + Carbamoyl phosphate => N-Carbamoyl-L-aspartate + H+ + Phosphate  (cytosol)
   Genes: k141_1729_90

5. ATP pyridoxal 5'-phosphotransferase
   ATP + Pyridoxamine => ADP + Pyridoxamine 5'-phosphate + H+  (cytosol)
   Genes: k141_1747_27

6. DTTP cytidine 5'-phosphotransferase
   Cytidine + DTTP <=> CMP + DTDP + H+  (cytosol)
   Genes: k141_188_22

7. CMP deaminase, EC 3.5.4.12
   CMP + H2O + H+ => Ammonium + UMP  (cytosol)
   Genes: k141_1620_11 or k141_1897_30
   MetaNetX MNXR96803

8. CTP synthase  NH3, EC 6.3.4.2
   ATP + Ammonium + UTP => ADP + CTP + 2 H+ + Phosphate  (cytosol)
   Genes: k141_1967_21
   Rhea 16597, 16598; KEGG R00571; MetaNetX MNXR96944

9. Cytidine kinase (ATP)
   ATP + Cytidine => ADP + CMP + H+  (cytosol)
   Genes: k141_188_22

10. Cytidine kinase (GTP)
   Cytidine + GTP => CMP + GDP + H+  (cytosol)
   Genes: k141_188_22

11. Cytidylate kinase (dCMP,dGTP)
   Cytidine + DGTP <=> CMP + DGDP + H+  (cytosol)
   Genes: k141_188_22

12. DATP cytidine 5'-phosphotransferase
   Cytidine + DATP => CMP + DADP + H+  (cytosol)
   Genes: k141_188_22

13. DATP uridine 5'-phosphotransferase
   DATP + Uridine => DADP + UMP + H+  (cytosol)
   Genes: k141_188_22

14. DCTP cytidine 5'-phosphotransferase
   Cytidine + DCTP => CMP + DCDP + H+  (cytosol)
   Genes: k141_188_22

15. DGTP uridine 5'-phosphotransferase
   DGTP + Uridine => DGDP + UMP + H+  (cytosol)
   Genes: k141_188_22

16. Dihydoorotic acid dehydrogenase NAD
   (S)-Dihydroorotate + NAD+ => H+ + NADH + Orotate  (cytosol)
   Genes: k141_1661_10 and k141_1661_11

17. Deoxyribokinase
   ATP + Deoxyribose => 2-Deoxy-D-ribose 5-phosphate + ADP + H+  (cytosol)
   Genes: k141_195_18

18. DTTP uridine 5'-phosphotransferase
   DTTP + Uridine => DTDP + UMP + H+  (cytosol)
   Genes: k141_188_22

19. DUTP cytidine 5'-phosphotransferase
   Cytidine + DUTP => CMP + DUDP + H+  (cytosol)
   Genes: k141_188_22

20. DUTP diphosphatase
   DUTP + H2O => DUMP + Diphosphate + H+  (cytosol)
   Genes: k141_58_29

21. 5'-nucleotidase (dUMP)
   DUMP + H2O => Deoxyuridine + Phosphate  (cytosol)
   Genes: k141_1619_103 or k141_368_2

22. Deoxyuridine kinase (ATP:Deoxyuridine)
   ATP + Deoxyuridine => ADP + DUMP + H+  (cytosol)
   Genes: k141_368_2

23. Deoxyuridine phosphorylase
   Deoxyuridine + Phosphate <=> 2-Deoxy-D-ribose 1-phosphate + Uracil  (cytosol)
   Genes: k141_1204_38

24. Purine-nucleoside phosphorylase (Deoxyadenosine)
   Deoxyadenosine + Phosphate <=> 2-Deoxy-D-ribose 1-phosphate + Adenine  (cytosol)
   Genes: k141_1204_38

25. Purine-nucleoside phosphorylase (Deoxyguanosine)
   Deoxyguanosine + Phosphate <=> 2-Deoxy-D-ribose 1-phosphate + Guanine  (cytosol)
   Genes: k141_1204_38

26. Purine-nucleoside phosphorylase (Deoxyinosine)
   Deoxyinosine + Phosphate <=> 2-Deoxy-D-ribose 1-phosphate + Hypoxanthine  (cytosol)
   Genes: k141_1204_38

27. Purine-nucleoside phosphorylase (Inosine)
   Inosine + Phosphate <=> Hypoxanthine + Alpha-D-Ribose 1-phosphate  (cytosol)
   Genes: k141_1204_38

28. Purine-nucleoside phosphorylase (Adenosine)
   Adenosine + Phosphate <=> Adenine + Alpha-D-Ribose 1-phosphate  (cytosol)
   Genes: k141_1204_38

29. Purine-nucleoside phosphorylase (Xanthosine)
   Phosphate + Xanthosine <=> Alpha-D-Ribose 1-phosphate + Xanthine  (cytosol)
   Genes: k141_1204_38

30. DUTP uridine 5'-phosphotransferase
   DUTP + Uridine => DUDP + UMP + H+  (cytosol)
   Genes: k141_188_22

31. Glutamyl-tRNA synthetase
   ATP + L-Glutamate + TRNA (Glu) => AMP + L-Glutamyl-tRNA(Glu) + Diphosphate  (cytosol)
   Genes: k141_551_7

32. 5-Methylcytosine aminohydrolase, EC 3.5.4.1
   5-Methylcytosine + H2O + H+ => Ammonium + Thymine  (cytosol)
   Genes: k141_1745_123
   Rhea 30759, 30760; KEGG R01411; MetaNetX MNXR101425

33. Nucleoside triphosphate pyrophosphorylase (ditp)
   DITP(4-) + H2O => DIMP C10H12N4O7P + Diphosphate + H+  (cytosol)
   Genes: k141_1936_1

34. Nucleoside triphosphate pyrophosphorylase (xtp)
   H2O + XTP => Diphosphate + Xanthosine 5'-phosphate + H+  (cytosol)
   Genes: k141_1936_1

35. Nucleoside triphosphate pyrophosphorylase (dgtp)
   DGTP + H2O => DGMP + Diphosphate + H+  (cytosol)
   Genes: k141_1936_1

36. Nucleoside triphosphate pyrophosphorylase (gtp)
   GTP + H2O => GMP + Diphosphate + H+  (cytosol)
   Genes: k141_1936_1

37. Nucleoside triphosphate pyrophosphorylase (utp)
   H2O + UTP => Diphosphate + UMP + H+  (cytosol)
   Genes: k141_1936_1

38. Nucleoside triphosphate pyrophosphorylase (itp)
   H2O + ITP => IMP + Diphosphate + H+  (cytosol)
   Genes: k141_1936_1

39. Purine-nucleoside phosphorylase (Guanosine)
   Guanosine + Phosphate => Guanine + Alpha-D-Ribose 1-phosphate  (cytosol)
   Genes: k141_1204_38

40. Thymidine kinase (ATP:thymidine)
   ATP + Thymidine => ADP + DTMP + H+  (cytosol)
   Genes: k141_368_2

41. UTP cytidine 5'-phosphotransferase
   Cytidine + UTP => CMP + UDP + H+  (cytosol)
   Genes: k141_188_22

42. DCTP uridine 5'-phosphotransferase
   DCTP + Uridine => DCDP + UMP + H+  (cytosol)
   Genes: k141_188_22

43. UTP uridine 5'-phosphotransferase
   Uridine + UTP => UDP + UMP + H+  (cytosol)
   Genes: k141_188_22

44. Uridine kinase (ATP:Uridine)
   ATP + Uridine => ADP + UMP + H+  (cytosol)
   Genes: k141_188_22

45. Uridine kinase (GTP:Uridine)
   GTP + Uridine => GDP + UMP + H+  (cytosol)
   Genes: k141_188_22

46. Uridine kinase (ITP:Uridine)
   ITP + Uridine => IDP + UMP + H+  (cytosol)
   Genes: k141_188_22

47. ITP cytidine 5'-phosphotransferase
   Cytidine + ITP => CMP + IDP + H+  (cytosol)
   Genes: k141_373_55

Genes: k141_666_15, k141_1806_2, k141_1729_90, k141_1747_27, k141_188_22, k141_1620_11, k141_1897_30, k141_1967_21, k141_1661_10, k141_1661_11, k141_195_18, k141_368_2, k141_1204_38, k141_58_29, k141_551_7, k141_1745_123, k141_1619_103, k141_1936_1, k141_373_55